One subsystem of AGORA2 Bacillus cereus HuB4 4, a genome-scale metabolic model of Bacillus cereus HuB4 4, version 2.01: 9 reactions and 22 genes.

reaction | equation | compartment | EC | gene rule | PMID
3-Hydroxyisobutyryl-Coenzyme A Hydrolase | 3-hydroxypropanoyl-CoA(4-) + H2O => 3-hydroxypropionate + CoA + H+ | cytosol | 3.1.2.4 | WP_000134894.1 or IGM_RS13290 | -
Aminobutyraldehyde Dehydrogenase | 4-Aminobutanal + H2O + NAD+ => 4-Aminobutanoate + 2 H+ + NADH | cytosol | 1.2.1.-, 1.2.1.19, 1.2.1.3 | (IGM_RS06835 or IGM_RS19405 or WP_000028385.1 or WP_000716437.1) or (WP_000414849.1 or WP_000591707.1 or IGM_RS20765 or IGM_RS13610) | -
4-Aminobutyraldehyde:nad[c]+ oxidoreductase | 4-Aminobutanal + H2O + NADP+ <=> 4-Aminobutanoate + 2 H+ + NADPH | cytosol | 1.2.1.3 | WP_000716437.1 or WP_000028385.1 or IGM_RS06835 or IGM_RS19405 | -
Aspartate 1-Decarboxylase | L-aspartate + H+ => beta-alanine + CO2 | cytosol | 4.1.1.11, 4.1.1.15 | 1053211.3.1607.peg | -
B-alanine-pyruvate aminotransferase | beta-alanine + Pyruvate <=> L-alanine + 3-oxopropanoate | cytosol | 2.6.1.18 | WP_000312919.1 or WP_000648395.1 | -
N-(D-1-carboxyethyl)-beta-alanine:NAD+ oxidoreductase(beta-alanine-forming) | beta-Alanopine + H2O + NAD+ <=> beta-alanine + H+ + NADH + Pyruvate | cytosol | - | WP_000637207.1 or IGM_RS12770 or IGM_RS03090 | -
N-Acetyl-beta-alanine amidohydrolase | H2O + N-Acetyl-beta-alanine <=> Acetate + beta-alanine | cytosol | - | IGM_RS22340 or WP_002082222.1 | -
beta-Alanyl-CoA cmmonia-lyase | beta-Alanyl-CoA <=> H+ + Ammonium + acryloyl-CoA(4-) | cytosol | - | IGM_RS25130 or WP_000813972.1 or WP_000041242.1 or IGM_RS19380 | -
Beta-Aminopropion Aldehyde:NAD+ Oxidoreductase | beta-Aminopropion aldehyde + H2O + NAD+ => beta-alanine + 2 H+ + NADH | cytosol | - | IGM_RS06835 or IGM_RS19405 or WP_000028385.1 or WP_000716437.1 | -

Genes: WP_000134894.1, IGM_RS13290, IGM_RS06835, IGM_RS19405, WP_000028385.1, WP_000716437.1, WP_000414849.1, WP_000591707.1, IGM_RS20765, IGM_RS13610, WP_000312919.1, WP_000648395.1, 1053211.3.1607.peg, IGM_RS25130, WP_000813972.1, WP_000041242.1, IGM_RS19380, WP_000637207.1, IGM_RS12770, IGM_RS03090, IGM_RS22340, WP_002082222.1

Subsystem: Beta-alanine metabolism